iCTH754 (maranasgroup/iCTH669): Purine metabolism
Organism: an organism or community that the file does not name
6 reactions and 8 genes.
The model file names no subsystems; reactions are grouped by the subsystem or pathway that their identifiers have in BiGG, VMH, KEGG or MetaCyc, so a group may be only a fragment of its pathway.

1. AMP phosphoribohydrolase, EC 3.2.2.4
   AMP_c + H2O_c <=> Adenine_c + ribose 5 phosphate c  (cytosol)
   Genes: GenBank_adenine_phosphoribosyltransferase

2. ATP:IDP phosphotransferase, mitochondria, EC 2.7.4.6
   ATP_c + IDP_c => ADP_c + ITP_c  (cytosol)
   Genes: CLO1313_RS07615_CDS_1 [CLO1313_RS07615]

3. 1-(5-phospho-D-ribosyl)-5-amino-4-imidazolecarboxylate carboxy-lyase, EC 4.1.1.21
   AIR_c + CO2_c => 5 Phosphoribosyl 4 carboxy 5 aminoimidazole c + H plus c  (cytosol)
   Genes: CLO1313_RS09365_CDS_1 [CLO1313_RS09365] or CLO1313_RS05140_CDS_1 [CLO1313_RS05140]

4. Adenine phosphoribosyltransferase, EC 2.4.2.7
   AICAR_c + H plus c + PPi_c <=> 5-Amino-4-imidazolecarboxyamide + 5-Phospho-alpha-D-ribose 1-diphosphate  (cytosol)
   Genes: CLO1313_RS04660_CDS_1 [CLO1313_RS04660] or CLO1313_RS04650_CDS_1 [CLO1313_RS04650]

5. GMP:diphosphate 5-phospho-alpha-D-ribosyltransferase, EC 2.4.2.7, 2.4.2.8, 2.4.2.22
   Guanine_c + 5-Phospho-alpha-D-ribose 1-diphosphate => GMP_c + H plus c + PPi_c  (cytosol)
   Genes: CLO1313_RS14875_CDS_1 [CLO1313_RS14875] or CLO1313_RS04650_CDS_1 [CLO1313_RS04650]

6. Guanine deaminase, EC 3.5.4.3
   Guanine_c + H2O_c <=> NH3_c + xanthine  (cytosol)
   Genes: GenBank_CMP/dCMP_deaminase_zinc__binding_protein